Nicotinate and nicotinamide metabolism in Lacticaseibacillus rhamnosus
Subsystem of Lactobacillus rhamnosus strain 186_LRHA (Tjmoutinho/Lactobacillus), a genome-scale metabolic model of Lacticaseibacillus rhamnosus. It holds 10 reactions and 9 genes.
The model file names no subsystems; reactions are grouped by the subsystem or pathway that their identifiers have in BiGG, VMH, KEGG or MetaCyc, so a group may be only a fragment of its pathway.

- Phosphate + N-Ribosylnicotinamide <=> H+ + Nicotinamide + Ribose 1-phosphate in the cytosol. N-Ribosylnicotinamide:orthophosphate ribosyltransferase (EC 2.4.2.1), encoded by 47715__SBML_DOTeSBML_DOT__peg_._696.
- H2O + Nicotinamide => NH3 + Niacin in the cytosol. Nicotinamide amidohydrolase (EC 3.5.1.19, 3.5.1.4), encoded by 47715__SBML_DOTeSBML_DOT__peg_._1843.
- Phosphate + Nicotinate D-ribonucleoside <=> H+ + Niacin + Ribose 1-phosphate in the cytosol. Nicotinate D-ribonucleoside:orthophosphate ribosyltransferase (EC 2.4.2.1), encoded by 47715__SBML_DOTeSBML_DOT__peg_._696.
- PPi + Nicotinate ribonucleotide <=> PRPP + Niacin in the cytosol. Nicotinate D-ribonucleotide:diphosphate phosphoribosyltransferase (EC 2.4.2.11), encoded by 47715__SBML_DOTeSBML_DOT__peg_._1844 or 47715__SBML_DOTeSBML_DOT__peg_._517.
- H+ + PRPP + Quinolinate => CO2 + PPi + Nicotinate ribonucleotide in the cytosol. Nicotinate-nucleotide:pyrophosphate phosphoribosyltransferase (carboxylating) (EC 2.4.2.19), encoded by 47715__SBML_DOTeSBML_DOT__peg_._396.
- ATP + Nicotinate ribonucleotide <=> PPi + Deamido-NAD in the cytosol. ATP:nicotinamide-nucleotide adenylyltransferase (EC 2.7.7.1, 2.7.7.18), encoded by 47715__SBML_DOTeSBML_DOT__peg_._2341 or 47715__SBML_DOTeSBML_DOT__peg_._2341.
- ATP + NH3 + Deamido-NAD => NAD + PPi + AMP + 2 H+ in the cytosol. deamido-NAD+:ammonia ligase (AMP-forming) (EC 6.3.1.5, 6.3.5.1), encoded by 47715__SBML_DOTeSBML_DOT__peg_._515.
- ATP + N-Ribosylnicotinamide <=> ADP + H+ + Nicotinamide ribonucleotide in the cytosol. ATP:N-ribosylnicotinamide 5'-phosphotransferase (EC 2.7.1.22), encoded by 47715__SBML_DOTeSBML_DOT__peg_._2869.
- ATP + Nicotinamide ribonucleotide <=> NAD + PPi in the cytosol. ATP:nicotinamide-nucleotide adenylyltransferase (EC 2.7.7.1, 2.7.7.18), encoded by 47715__SBML_DOTeSBML_DOT__peg_._2341.
- ATP + NAD <=> NADP + ADP + H+ in the cytosol. ATP:NAD+ 2'-phosphotransferase (EC 2.7.1.23), encoded by 47715__SBML_DOTeSBML_DOT__peg_._1238.

Genes: 47715__SBML_DOTeSBML_DOT__peg_._396, 47715__SBML_DOTeSBML_DOT__peg_._1843, 47715__SBML_DOTeSBML_DOT__peg_._2341, 47715__SBML_DOTeSBML_DOT__peg_._696, 47715__SBML_DOTeSBML_DOT__peg_._1844, 47715__SBML_DOTeSBML_DOT__peg_._517, 47715__SBML_DOTeSBML_DOT__peg_._2869, 47715__SBML_DOTeSBML_DOT__peg_._1238, 47715__SBML_DOTeSBML_DOT__peg_._515